Butanoate metabolism in Microcoleus sp. PCC 7113
Subsystem of Path2Models BMID000000142283, a genome-scale metabolic model of Microcoleus sp. PCC 7113. It holds 10 reactions and 15 genes.
The model assigns no subsystems; reactions are grouped by the KEGG pathway of their KEGG reaction, so a group may be only a fragment of its pathway. Arrows are two-way because the pipeline did not curate directions.

reaction | equation | compartment | EC | gene rule | PMID
MNXR4909_i: Succinate-semialdehyde:NAD+ oxidoreductase | 2 H(+) + NADH(2-) + succinate(2-) <-> 4-oxobutanoate + H2O + NAD(+) | intracellular | 1.2.1.16, 1.2.1.24 | Mic7113_3632 | -
MNXR5687_i: butanal:NAD+ oxidoreductase (CoA-acylating) | H(+) + NADH(2-) + butanoyl-CoA <-> butanal + CoA + NAD(+) | intracellular | 1.2.1.10, 1.2.1.57 | Mic7113_1337 | -
MNXR2899_i: (S)-3-Hydroxybutanoyl-CoA:NAD+ oxidoreductase | H(+) + NADH(2-) + acetoacetyl-CoA(4-) <-> (S)-3-hydroxybutanoyl-CoA(4-) + NAD(+) | intracellular | 1.1.1.157, 1.1.1.211, 1.1.1.35 | Mic7113_1752 | -
MNXR5688_i: (S)-3-Hydroxybutanoyl-CoA:NADP+ oxidoreductase | H(+) + acetoacetyl-CoA(4-) + NADPH <-> (S)-3-hydroxybutanoyl-CoA(4-) + NADP(+) | intracellular | 1.1.1.157, 1.1.1.35 | Mic7113_1752 | -
MNXR4910_i: Succinate-semialdehyde:NADP+ oxidoreductase | 2 H(+) + succinate(2-) + NADPH <-> 4-oxobutanoate + H2O + NADP(+) | intracellular | 1.2.1.16, 1.2.1.79 | Mic7113_3632 | -
MNXR31600_i: L-glutamate 1-carboxy-lyase (4-aminobutanoate-forming) | H(+) + L-glutamate <-> CO(2) + 4-aminobutanoate | intracellular | 4.1.1.15, 4.1.1.19 | Mic7113_1746 | -
MNXR392_i: pyruvate:pyruvate acetaldehydetransferase (decarboxylating) | H(+) + 2 pyruvate <-> CO(2) + 2-acetyllactate | intracellular | 2.2.1.6, 4.1.3.18 | Mic7113_0641 or Mic7113_3631 or Mic7113_6095 | -
MNXR56605_i: pyruvate:ferredoxin 2-oxidoreductase (CoA-acetylating) | H(+) + CO(2) + reduced ferredoxin + acetyl-CoA(4-) <-> CoA + oxidized ferredoxin + pyruvate | intracellular | 1.2.7.-, 1.2.7.1 | Mic7113_1334 or Mic7113_2350 or Mic7113_3187 or Mic7113_4520 or Mic7113_5694 or Mic7113_3074 | -
MNXR4175_i: Acetyl-CoA:formate C-acetyltransferase | CoA + pyruvate <-> acetyl-CoA(4-) + formate | intracellular | 1.97.1.4, 2.3.1.54 | Mic7113_1334 or Mic7113_2350 or Mic7113_3187 or Mic7113_4520 or Mic7113_5694 | -
MNXR35686_i: Succinate:ubiquinone oxidoreductase | succinate(2-) + Ubiquinone <-> Ubiquinol + fumarate(2-) | intracellular | 1.3.5.1 | Mic7113_1925 or Mic7113_2670 | -

Genes: Mic7113_3632, Mic7113_1746, Mic7113_0641, Mic7113_3631, Mic7113_6095, Mic7113_1752, Mic7113_1334, Mic7113_2350, Mic7113_3187, Mic7113_4520, Mic7113_5694, Mic7113_1337, Mic7113_3074, Mic7113_1925, Mic7113_2670